Generated from BioCyc Pathway/Genome Database (SMRUCC/GCModeller), a genome-scale metabolic model of an organism or community that the file does not name: subsystems with one or two reactions (part 2 of 3)

GLUCONEO-PWY, SUCSYN-PWY, GLYCOLYSIS, GLYCOLYSIS-E-D, GLYCOLYSIS-TCA-GLYOX-BYPASS
- fructose 1,6-bisphosphate + H2O -> beta-D-fructofuranose 6-phosphate + phosphate in the CCO-CYTOSOL. D-fructose 1,6-diphosphatase (EC 3.1.3.11), encoded by XC_0098.

L-valine degradation II
- H+ + 3-methyl-2-oxobutanoate -> isobutanal + CO2 in the CCO-CYTOSOL. RXN-7643 (EC 4.1.1.72), encoded by XC_0840.
- isobutanol + NAD+ <-> H+ + isobutanal + NADH in the CCO-CYTOSOL. RXN-7657 (EC 1.1.1.1), encoded by (XC_0029) or (XC_0686) or (XC_0775) or (XC_1384) or (XC_3029).

PWY-6543, PWY-6612
- chorismate + L-glutamine -> 4-amino-4-deoxychorismate + L-glutamate in the CCO-CYTOSOL. chorismate:L-glutamine aminotransferase (EC 2.6.1.85), encoded by XC_1769.
- 4-amino-4-deoxychorismate -> H+ + 4-aminobenzoate + pyruvate in the CCO-CYTOSOL. 4-amino-4-deoxychorismate pyruvate-lyase (EC 4.1.3.38), no gene assigned.

PHESYN, COMPLETE-ARO-PWY
- H+ + prephenate -> 2-oxo-3-phenylpropanoate + H2O + CO2 in the CCO-CYTOSOL. Prephenate hydro-lyase (decarboxylating) (EC 4.2.1.51), encoded by XC_0623.
- 2-oxo-3-phenylpropanoate + L-glutamate <-> L-phenylalanine + 2-oxoglutarate in the CCO-CYTOSOL. L-Phenylalanine:2-oxoglutarate aminotransferase (EC 2.6.1.57), encoded by XC_0100.

N-acetylglutaminylglutamine amide biosynthesis
- 2 L-glutamine + acetyl-CoA -> N-acetylglutaminylglutamine + CoA + H2O + H+ in the CCO-CYTOSOL. RXN-13455, no gene assigned.
- N-acetylglutaminylglutamine + L-glutamine -> N-acetylglutaminylglutamine amide + L-glutamate in the CCO-CYTOSOL. RXN-13456, encoded by XC_1769.

PWY-5886, TYRSYN, COMPLETE-ARO-PWY, TYRFUMCAT-PWY
- L-tyrosine + 2-oxoglutarate <-> 4-hydroxyphenylpyruvate + L-glutamate in the CCO-CYTOSOL. L-Tyrosine:2-oxoglutarate aminotransferase (EC 2.6.1.5, 2.6.1.57), encoded by XC_0100.

GLNSYN-PWY, AMMASSIM-PWY, PWY-5675
- ammonium + L-glutamate + ATP -> H+ + L-glutamine + ADP + phosphate in the CCO-CYTOSOL. L-Glutamate:ammonia ligase (ADP-forming) (EC 6.3.1.2), encoded by (XC_0194) or (XC_0562) or (XC_1768) or (XC_1770).

PWY-6535, GLUDEG-I-PWY
- 4-aminobutanoate + 2-oxoglutarate -> succinate semialdehyde + L-glutamate in the CCO-CYTOSOL. 4-Aminobutanoate:2-oxoglutarate aminotransferase (EC 2.6.1.19), encoded by XC_0882.
- succinate semialdehyde + H2O + NAD+ -> succinate + NADH + 2 H+ in the CCO-CYTOSOL. Succinate-semialdehyde:NAD+ oxidoreductase (EC 1.2.1.24), encoded by XC_1780.

3-HYDROXYPHENYLACETATE-DEGRADATION-PWY, P105-PWY
- succinate semialdehyde + NADP+ + H2O -> succinate + NADPH + 2 H+ in the CCO-CYTOSOL. Succinate-semialdehyde:NADP+ oxidoreductase (EC 1.2.1.79), encoded by XC_1780.

4-deoxy-L-threo-hex-4-enopyranuronate degradation
- 5-dehydro-4-deoxy-D-glucuronate -> 3-deoxy-D-glycero-2,5-hexodiulosonate in the CCO-CYTOSOL. 5.3.1.17-RXN, encoded by XC_0160.
- 3-deoxy-D-glycero-2,5-hexodiulosonate + NADH + H+ -> 2-dehydro-3-deoxy-D-gluconate + NAD+ in the CCO-CYTOSOL. 1.1.1.127-RXN, encoded by XC_0161.

PWY-6134, PHENYLALANINE-DEG1-PWY
- tetrahydrobiopterin + oxygen + L-phenylalanine -> L-tyrosine + 4alpha-hydroxy-tetrahydrobiopterin in the CCO-CYTOSOL. L-phenylalanine,tetrahydrobiopterin:oxygen oxidoreductase (4-hydroxylating) (EC 1.14.16.1), encoded by XC_0165.

PWY-5667, PWY4FS-8, PWY0-1319, PHOSLIPSYN-PWY, PWY4FS-7
- dihydroxyacetone phosphate + NADPH + H+ -> sn-glycerol 3-phosphate + NADP+ in the CCO-CYTOSOL. GLYC3PDEHYDROGBIOSYN-RXN-GLYCEROL-3P/NADP//DIHYDROXY-ACETONE-PHOSPHATE/NADPH/PROTON.59. (EC 1.1.1.94), encoded by XC_0214.
- CTP + a 1,2-diacyl-sn-glycerol 3-phosphate + H+ -> a CDP-diacylglycerol + diphosphate in the CCO-CYTOSOL. CDP diglyceride pyrophosphorylase (EC 2.7.7.41), encoded by (XC_0518) or (XC_2870).

GLYOXYLATE-BYPASS, TCA-GLYOX-BYPASS, GLYCOLYSIS-TCA-GLYOX-BYPASS, P105-PWY, PWY-6969
- D-threo-isocitrate -> glyoxylate + succinate in the CCO-CYTOSOL. ICL (EC 4.1.3.1), encoded by XC_0248.
- acetyl-CoA + H2O + glyoxylate -> H+ + (S)-malate + CoA in the CCO-CYTOSOL. L-Malate glyoxylate-lyase (CoA-acetylating) (EC 2.3.3.9), encoded by XC_0247.

PWY-5041, PWY-6151, HSERMETANA-PWY, HOMOSER-METSYN-PWY, METSYN-PWY
- 5-methyltetrahydropteroyl tri-L-glutamate + L-homocysteine -> tetrahydropteroyl tri-L-glutamate + L-methionine in the CCO-CYTOSOL. 5-methyltetrahydropteroyltri-L-glutamate:L-homocysteine S-methyltransferase (EC 2.1.1.14), encoded by XC_0330.

TRPCAT-PWY, PWY-5651, NADSYN-PWY
- L-tryptophan + oxygen -> N-formylkynurenine in the CCO-CYTOSOL. D-tryptophan:oxygen 2,3-oxidoreductase (decyclizing) (EC 1.13.11.11, 1.13.11.52), encoded by (XC_0446) or (XC_3032).
- N-formylkynurenine + H2O -> L-kynurenine + formate + H+ in the CCO-CYTOSOL. aryl-formylamine amidohydrolase (EC 3.5.1.9), encoded by XC_1899.

deethylsimazine degradation
- deethylsimazine + H2O -> H+ + N-ethylammeline + chloride in the CCO-CYTOSOL. rxn06935, encoded by XC_1845.
- H+ + N-ethylammeline + H2O -> N-ethylammelide + ammonium in the CCO-CYTOSOL. Deisopropylhydroxyatrazine aminohydrolase, no gene assigned.

L-histidine degradation II
- H2O + N-formimino-L-glutamate -> ammonium + N-formyl-L-glutamate in the CCO-CYTOSOL. N-formimidoyl-L-glutamate iminohydrolase (EC 3.5.3.13), encoded by XC_2654.
- H2O + N-formyl-L-glutamate -> L-glutamate + formate in the CCO-CYTOSOL. N-formyl-L-glutamate amidohydrolase (EC 3.5.1.68), encoded by XC_2656.

homogalacturonan degradation
- methylesterified 1,4-alpha-D-galactosyluronate + H2O -> a homogalacturonan + methanol in the CCO-CYTOSOL. RXN-2102 (EC 3.1.1.11), encoded by XC_1850.

PWY-4261, PWY0-381
- glycerol + ATP -> H+ + sn-glycerol 3-phosphate + ADP in the CCO-CYTOSOL. ATP:glycerol 3-phosphotransferase (EC 2.7.1.30), encoded by XC_0370.

PWY-4261, PWY-6952, PWY0-381
- an electron-transfer quinone [CCO-CYTOSOL] + sn-glycerol 3-phosphate [CCO-IN] -> an electron-transfer quinol [CCO-CYTOSOL] + dihydroxyacetone phosphate [CCO-IN]. glycerol-3-phosphate dehydrogenase (ubiquinone-8) (EC 1.1.5.3), encoded by XC_0372.

3,8-divinyl-chlorophyllide a biosynthesis I (aerobic, light-dependent)
- H+ + protochlorophyllide a + NADPH -> chlorophyllide a + NADP+ in the CCO-CYTOSOL. NADPH-protochlorophyllide oxidoreductase (EC 1.3.1.33), no gene assigned.

PWY-3801, PWY-7343, SUCSYN-PWY, PWY-6415, PWY3DJ-35471
- alpha-D-glucose 1-phosphate + UTP + H+ <-> UDP-alpha-D-glucose + diphosphate in the CCO-CYTOSOL. UTP:alpha-D-glucose-1-phosphate uridylyltransferase (EC 2.7.7.9), encoded by XC_1930.

PWY-2201, PWY-1722, 1CMET2-PWY, CODH-PWY, PWY-6142
- 5,10-methylenetetrahydrofolate + NADP+ <-> NADPH + 5,10-methenyltetrahydrofolate in the CCO-CYTOSOL. 5,10-methylenetetrahydrofolate:NADP+ oxidoreductase (EC 1.5.1.5), encoded by XC_1933.

PWY-6613, PWY-2201, PWY-1722, 1CMET2-PWY, CODH-PWY, PWY-6142
- H2O + 5,10-methenyltetrahydrofolate <-> H+ + 10-formyl-tetrahydrofolate in the CCO-CYTOSOL. 5,10-Methenyltetrahydrofolate 5-hydrolase(decyclizing) (EC 3.5.4.9), encoded by XC_1933.

GLYCOLYSIS-E-D, OXIDATIVEPENT-PWY, PENTOSE-P-PWY, PWY-6901
- beta-D-glucose 6-phosphate + NADP+ -> 6-phospho D-glucono-1,5-lactone + NADPH + H+ in the CCO-CYTOSOL. D-Glucose-6-phosphate:NADP+ 1-oxoreductase (EC 1.1.1.49), encoded by (XC_4082) or (XC_1977).
- 6-phospho D-glucono-1,5-lactone + H2O -> H+ + D-gluconate 6-phosphate in the CCO-CYTOSOL. 6PGLUCONOLACT-RXN (EC 3.1.1.31), encoded by XC_1975.

PWY-5668, PWY4FS-8, PWY4FS-7, PWY0-1545, PHOSLIPSYN-PWY, PWY-5269
- a CDP-diacylglycerol + sn-glycerol 3-phosphate -> CMP + an L-1-phosphatidylglycerol-phosphate + H+ in the CCO-CYTOSOL. 3-phosphatidyl-1'-glycerol-3'-phosphate synthase (EC 2.7.8.5), encoded by (XC_0516) or (XC_2001).

HEMESYN2-PWY, PWY0-1415
- coproporphyrinogen III + 2 S-adenosyl-L-methionine -> protoporphyrinogen IX + 2 CO2 + 2 L-methionine + 2 5'-deoxyadenosine in the CCO-CYTOSOL. coproporphyrinogen-III:S-adenosyl-L-methionine (EC 1.3.99.22), encoded by (XC_0963) or (XC_2090).
- protoporphyrinogen IX + 3 a menaquinone -> protoporphyrin IX + 3 a menaquinol in the CCO-CYTOSOL. HemG (EC 1.3.5.3), no gene assigned.

PWY-6164, ARO-PWY, COMPLETE-ARO-PWY
- phosphoenolpyruvate + D-erythrose 4-phosphate + H2O -> 3-deoxy-D-arabino-heptulosonate-7-phosphate + phosphate in the CCO-CYTOSOL. Phosphoenolpyruvate:D-erythrose-4-phosphate (EC 2.5.1.54), encoded by XC_0548.
- 3-deoxy-D-arabino-heptulosonate-7-phosphate -> 3-dehydroquinate + phosphate in the CCO-CYTOSOL. 3-DEHYDROQUINATE-SYNTHASE-RXN (EC 4.2.3.4), encoded by XC_1268.

PWY0-1466, PWY0-1182
- alpha,alpha-trehalose + H2O -> beta-D-glucose + alpha-D-glucose in the CCO-CYTOSOL. alpha,alpha-trehalase (EC 3.2.1.28), encoded by XC_0631.

8-oxo-(d)GTP detoxification I
- 8-oxo-GTP + H2O -> H+ + 8-oxo-GMP + diphosphate in the CCO-CYTOSOL. RXN-11397 (EC 3.6.1.-), no gene assigned.
- 8-oxo-dGTP + H2O -> H+ + 8-oxo-dGMP + diphosphate in the CCO-CYTOSOL. 8-oxo-dGTP diphosphohydrolase (EC 3.6.1.55), encoded by (XC_1955) or (XC_2220).

PWY3O-4106, NAD-BIOSYNTHESIS-II
- 1-(beta-D ribofuranosyl)nicotinamide + ATP -> H+ + beta-nicotinamide D-ribonucleotide + ADP in the CCO-CYTOSOL. ATP:N-ribosylnicotinamide 5'-phosphotransferase (EC 2.7.1.22), no gene assigned.
- H+ + beta-nicotinamide D-ribonucleotide + ATP -> NAD+ + diphosphate in the CCO-CYTOSOL. 2.7.7.1-RXN, encoded by XC_0718.

BETSYN-PWY, CHOLINE-BETAINE-ANA-PWY
- choline + an oxidized unknown electron acceptor -> betaine aldehyde + an reduced unknown electron acceptor in the CCO-CYTOSOL. Choline dehydrogenase (EC 1.1.99.1), encoded by XC_0760.
- betaine aldehyde + NAD+ + H2O -> 2 H+ + glycine betaine + NADH in the CCO-CYTOSOL. p-cumic alcohol:NAD+ oxidoreductase (EC 1.2.1.8), encoded by XC_0761.

nitrate reduction V (assimilatory)
- H+ + nitrate + NADPH -> nitrite + H2O + NADP+ in the CCO-CYTOSOL. NADPH:nitrate oxidoreductase (EC 1.7.1.3), encoded by XC_2175.

ALANINE-SYN2-PWY, PWY0-1061
- L-glutamate + pyruvate -> 2-oxoglutarate + L-alanine in the CCO-CYTOSOL. L-Alanine:2-oxoglutarate aminotransferase (EC 2.6.1.2), encoded by XC_0800.

PWY-5667, PHOSLIPSYN-PWY, PWY4FS-8
- a long-chain acyl-CoA + a 1-acyl-sn-glycerol 3-phosphate -> a 1,2-diacyl-sn-glycerol 3-phosphate + CoA in the CCO-CYTOSOL. 1-acyl-sn-glycero-3-phosphate acyltransferase (EC 2.3.1.51), no gene assigned.

PWY-723, PWY-5675
- nitrite + 3 NADPH + 5 H+ -> ammonium + 3 NADP+ + 2 H2O in the CCO-CYTOSOL. RXN0-6377-AMMONIUM/NADP/WATER//NITRITE/NADPH/PROTON.42. (EC 1.7.1.4), encoded by XC_2177.

folate transformations I
- H+ + dimethyl sulfide + 5-methyl-tetrahydrofolate -> tetrahydrofolate + trimethyl sulfonium in the CCO-CYTOSOL. 2.1.1.19-RXN, no gene assigned.
- 5,10-methylenetetrahydrofolate + NAD+ -> 5,10-methenyltetrahydrofolate + NADH in the CCO-CYTOSOL. 1.5.1.15-RXN, no gene assigned.

siroheme biosynthesis
- sirohydrochlorin + Fe2+ -> 2 H+ + siroheme in the CCO-CYTOSOL. S-Adenosyl-L-methionine:uroporphyrin-III C-methyltransferase (EC 4.99.1.4), encoded by (XC_0983) or (XC_2181).

sucrose degradation II (sucrose synthase)
- sucrose + UDP + H+ -> UDP-alpha-D-glucose + beta-D-fructofuranose in the CCO-CYTOSOL. Sucrose synthase (EC 2.4.1.13), no gene assigned.
- alpha-D-glucose 6-phosphate -> beta-D-fructofuranose 6-phosphate in the CCO-CYTOSOL. RXN-6182 (EC 5.3.1.9), encoded by XC_2465.

guanylyl molybdenum cofactor biosynthesis
- H+ + MoO2-molybdopterin cofactor + GTP -> guanylyl molybdenum cofactor + diphosphate in the CCO-CYTOSOL. GTP:molybdenum cofactor guanylyltransferase (EC 2.7.7.77), encoded by XC_2183.

L-arginine degradation I (arginase pathway)
- L-ornithine + 2-oxoglutarate -> L-glutamate + L-glutamate-5-semialdehyde in the CCO-CYTOSOL. L-Ornithine:2-oxo-acid aminotransferase (EC 2.6.1.13), encoded by XC_0882.

ARGSYN-PWY, PWY-7400, ARGSYNBSUB-PWY
- L-ornithine + carbamoyl-phosphate -> H+ + L-citrulline + phosphate in the CCO-CYTOSOL. Carbamoyl-phosphate:L-ornithine carbamoyltransferase (EC 2.1.3.3), encoded by XC_1869.

L-arginine biosynthesis II (acetyl cycle)
- L-glutamate + N-acetyl-L-ornithine -> N-acetyl-L-glutamate + L-ornithine in the CCO-CYTOSOL. N2-Acetyl-L-ornithine:L-glutamate N-acetyltransferase (EC 2.3.1.35), no gene assigned.

pectin degradation II
- D-tagaturonate -> D-fructuronate in the CCO-CYTOSOL. RXN-14362 (EC 5.3.3.-), no gene assigned.

PWY-6415, PWY-7248
- D-galactopyranuronate <-> aldehydo-D-galacturonate in the CCO-CYTOSOL. RXN-14753, no gene assigned.

GABA shunt
- H+ + L-glutamate -> CO2 + 4-aminobutanoate in the CCO-CYTOSOL. L-Glutamate 1-carboxy-lyase (EC 4.1.1.15), no gene assigned.
- L-glutamate + NAD+ + H2O <-> 2-oxoglutarate + ammonium + NADH + H+ in the CCO-CYTOSOL. GLUTAMATE-DEHYDROGENASE-NADP+-RXN-GLT/NAD/WATER//2-KETOGLUTARATE/AMMONIUM/NADH/PROTON.52. (EC 1.4.1.3), no gene assigned.

GLUTSYNIII-PWY, PWY-5913, PWY-5675, GLUTSYN-PWY, AMMASSIM-PWY, GLUTAMINEFUM-PWY
- H+ + ammonium + 2-oxoglutarate + NADPH -> L-glutamate + H2O + NADP+ in the CCO-CYTOSOL. L-Glutamate:NADP+ oxidoreductase (deaminating) (EC 1.4.1.4), encoded by (XC_0031) or (XC_0032).

ALANINE-VALINESYN-PWY, PWY0-1061
- pyruvate + L-valine -> L-alanine + 3-methyl-2-oxobutanoate in the CCO-CYTOSOL. L-Valine:pyruvate aminotransferase (EC 2.6.1.66), encoded by XC_2351.

PWY66-400, ANAGLYCOLYSIS-PWY, GLYCOLYSIS, GLYCOLYSIS-E-D, GLYCOLYSIS-TCA-GLYOX-BYPASS
- ATP + beta-D-fructofuranose 6-phosphate -> H+ + ADP + fructose 1,6-bisphosphate in the CCO-CYTOSOL. 6PFRUCTPHOS-RXN (EC 2.7.1.11), encoded by XC_0872.

PWY-5188, PWY-5918
- an L-glutamyl-[tRNAGlu] + NADPH -> glutamate-1-semialdehyde + NADP+ + a tRNAglu in the CCO-CYTOSOL. GLUTRNAREDUCT-RXN (EC 1.2.1.70), encoded by XC_3362.
- glutamate-1-semialdehyde -> 5-amino-levulinate in the CCO-CYTOSOL. (S)-4-Amino-5-oxopentanoate 4,5-aminomutase (EC 5.4.3.8), encoded by XC_0892.

PWY-6894, THISYN-PWY
- 2-[(2R,5Z)-(2-carboxy-4-methylthiazol-5(2H)-ylidene]ethyl phosphate + 4-amino-2-methyl-5-diphosphomethylpyrimidine + 2 H+ -> thiamin phosphate + CO2 + diphosphate in the CCO-CYTOSOL. thiamin phosphate synthase (EC 2.5.1.3), encoded by XC_0895.

PWY-6893, PWY-6895, PWY-6907
- 2-(2-carboxy-4-methylthiazol-5-yl)ethyl phosphate + 4-amino-2-methyl-5-diphosphomethylpyrimidine + 2 H+ -> thiamin phosphate + CO2 + diphosphate in the CCO-CYTOSOL. 2-methyl-4-amino-5-hydroxymethylpyrimidine-diphosphate:2-(2-carboxy-4-methylthiazol-5-yl)ethyl phosphate 2-methyl-4-aminopyrimidine-5-methenyltransferase (EC 2.5.1.3), encoded by XC_0895.

HOMOSERSYN-PWY, METSYN-PWY
- L-aspartate-semialdehyde + NADH + H+ -> L-homoserine + NAD+ in the CCO-CYTOSOL. HOMOSERDEHYDROG-RXN-HOMO-SER/NAD//L-ASPARTATE-SEMIALDEHYDE/NADH/PROTON.51. (EC 1.1.1.3), encoded by (XC_1253) or (XC_2389).
- L-aspartate-semialdehyde + NADPH + H+ -> L-homoserine + NADP+ in the CCO-CYTOSOL. HOMOSERDEHYDROG-RXN-HOMO-SER/NADP//L-ASPARTATE-SEMIALDEHYDE/NADPH/PROTON.53. (EC 1.1.1.3), encoded by (XC_1253) or (XC_2389).

PWY-5653, NADSYN-PWY
- aminocarboxymuconate semialdehyde -> quinolinate + H2O in the CCO-CYTOSOL. rxn02989, no gene assigned.

PWY-6901, GLUCONEO-PWY, SUCSYN-PWY, PWY66-400, ANAGLYCOLYSIS-PWY, GLYCOLYSIS, GLYCOLYSIS-E-D, GLYCOLYSIS-TCA-GLYOX-BYPASS
- 3-phospho-D-glycerate + ATP <-> 1,3-bisphospho-D-glycerate + ADP in the CCO-CYTOSOL. ATP:3-phospho-D-glycerate 1-phosphotransferase (EC 2.7.2.3), encoded by XC_0976.
- D-glyceraldehyde 3-phosphate + phosphate + NAD+ <-> H+ + 1,3-bisphospho-D-glycerate + NADH in the CCO-CYTOSOL. D-Glyceraldehyde-3-phosphate:NAD+ oxidoreductase(phosphorylating) (EC 1.2.1.12), encoded by XC_0972.

PWY-6901, ANARESP1-PWY, FERMENTATION-PWY, PWY-6142, PWY66-400, ANAGLYCOLYSIS-PWY, GLYCOLYSIS, GLYCOLYSIS-E-D, GLYCOLYSIS-TCA-GLYOX-BYPASS
- pyruvate + ATP <-> H+ + phosphoenolpyruvate + ADP in the CCO-CYTOSOL. ATP:pyruvate O2-phosphotransferase (EC 2.7.1.40), encoded by XC_0978.

indole-3-acetate biosynthesis IV (bacteria)
- indole-3-acetonitrile + H2O -> indole-3-acetamide in the CCO-CYTOSOL. Indole-3-acetamide hydro-lyase (EC 4.2.1.84), no gene assigned.

PWY-5340, SO4ASSIM-PWY, SULFATE-CYS-PWY
- adenosine 5'-phosphosulfate + ATP -> H+ + phosphoadenosine-5'-phosphosulfate + ADP in the CCO-CYTOSOL. ATP:adenylylsulfate 3'-phosphotransferase (EC 2.7.1.25), encoded by XC_0994.

DISSULFRED-PWY, PWY-5340, SO4ASSIM-PWY, SULFATE-CYS-PWY
- H+ + sulfate + ATP -> adenosine 5'-phosphosulfate + diphosphate in the CCO-CYTOSOL. ATP:sulfate adenylyltransferase (EC 2.7.7.4), encoded by (XC_0993) or (XC_0994).

guanine and guanosine salvage II
- guanosine + H2O -> D-ribofuranose + guanine in the CCO-CYTOSOL. Guanosine ribohydrolase (EC 3.2.2.1), no gene assigned.

PWY-5913, PWY-5690, TCA, TCA-GLYOX-BYPASS, GLYCOLYSIS-TCA-GLYOX-BYPASS, PWY-6969
- succinate + CoA + ATP <-> succinyl-CoA + ADP + phosphate in the CCO-CYTOSOL. Succinate:CoA ligase (ADP-forming) (EC 6.2.1.5), encoded by (XC_1063) or (XC_1064).

PWY-6891, PWY-6895
- 2-[(2R,5Z)-(2-carboxy-4-methylthiazol-5(2H)-ylidene]ethyl phosphate -> 2-(2-carboxy-4-methylthiazol-5-yl)ethyl phosphate in the CCO-CYTOSOL. 2-(2-carboxy-4-methylthiazol-5-yl)ethyl phosphate isomerase (EC 5.3.99.10), no gene assigned.
- glycine + oxygen -> 2-iminoacetate + hydrogen peroxide + H+ in the CCO-CYTOSOL. glycine oxidase, no gene assigned.

COBALSYN-PWY, PWY-5508, PWY-5509
- beta-nicotinate D-ribonucleotide + 5,6-dimethylbenzimidazole -> H+ + nicotinate + alpha-ribazole 5'-phosphate in the CCO-CYTOSOL. Nicotinate-nucleotide:dimethylbenzimidazole (EC 2.4.2.21), encoded by XC_1099.

GLUTATHIONESYN-PWY, PWY-4041
- L-glutamate + L-cysteine + ATP -> H+ + L-gamma-glutamylcysteine + phosphate + ADP in the CCO-CYTOSOL. L-Glutamate:L-cysteine gamma-ligase (ADP-forming) (EC 6.3.2.2), encoded by XC_0768.
- glycine + L-gamma-glutamylcysteine + ATP -> H+ + glutathione + phosphate + ADP in the CCO-CYTOSOL. gamma-L-Glutamyl-L-cysteine:glycine ligase (ADP-forming) (EC 6.3.2.3), encoded by XC_1182.

sulfur oxidation IV (intracellular sulfur)
- a [DsrE protein] persulfide + a [DsrC protein]-dithiol -> a [DsrE protein]-L-cysteine + a [DsrC]-S-sulfanyl-L-cysteine in the CCO-CYTOSOL. RXN-11942, no gene assigned.
- a perthiol + a [DsrE protein]-L-cysteine -> a thiol + a [DsrE protein] persulfide in the CCO-CYTOSOL. RXN-11941, no gene assigned.

dissimilatory sulfate reduction I (to hydrogen sufide))
- adenosine 5'-phosphosulfate + an reduced unknown electron acceptor -> sulfite + AMP + an oxidized unknown electron acceptor + 2 H+ in the CCO-CYTOSOL. ADENYLYLSULFATE-REDUCTASE-RXN (EC 1.8.99.2), no gene assigned.
- a [DsrC]-S-sulfanyl-L-cysteine -> a [DsrC protein] with an intramolecular disulfide bond + hydrogen sulfide in the CCO-CYTOSOL. RXN-11923, no gene assigned.

PWY-6614, PWY-6612
- 4-aminobenzoate + (2-amino-4-hydroxy-7,8-dihydropteridin-6-yl)methyl diphosphate -> 7,8-dihydropteroate + diphosphate in the CCO-CYTOSOL. 2-Amino-4-hydroxy-6-hydroxymethyl-7,8-dihydropteridine- (EC 2.5.1.15), encoded by XC_2517.

PWY-6675, DISSULFRED-PWY
- a [DsrC protein] with an intramolecular disulfide bond + an reduced unknown electron acceptor -> a [DsrC protein]-dithiol + an oxidized unknown electron acceptor in the CCO-CYTOSOL. RXN-11924, no gene assigned.

PWY-6608, PWY-6353
- H+ + H2O + guanine -> ammonium + xanthine in the CCO-CYTOSOL. Guanine aminohydrolase (EC 3.5.4.3), no gene assigned.
- GMP + H2O -> guanosine + phosphate in the CCO-CYTOSOL. Guanosine 5'-monophosphate phosphohydrolase (EC 3.1.3.5), encoded by XC_2687.

PWY-7187, PWY-7184, PWY0-166, PWY-7211, PWY-7206
- dUTP + H2O -> H+ + dUMP + diphosphate in the CCO-CYTOSOL. dUTP nucleotidohydrolase (EC 3.6.1.19, 3.6.1.23), encoded by (XC_3942) or (XC_1228).

GLYCLEAV-PWY, GLYCINE-SYN2-PWY, PWY-2201, 1CMET2-PWY
- a [glycine-cleavage complex H protein] N6-aminomethyldihydrolipoyl-L-lysine + tetrahydrofolate <-> a [glycine-cleavage complex H protein] N6-dihydrolipoyl-L-lysine + 5,10-methylenetetrahydrofolate + ammonium in the CCO-CYTOSOL. S-aminomethyldihydrolipoylprotein:(6S)-tetrahydrofolate aminomethyltransferase (ammonia-forming) (EC 2.1.2.10), encoded by XC_1232.
- a [glycine-cleavage complex H protein] N6-dihydrolipoyl-L-lysine + NAD+ <-> a [glycine-cleavage complex H protein] N6-lipoyl-L-lysine + NADH + H+ in the CCO-CYTOSOL. RXN-8629 (EC 1.8.1.4), encoded by (XC_1232) or (XC_2751) or (XC_3689).

sucrose degradation III (sucrose invertase)
- sucrose + H2O -> alpha-D-glucose + beta-D-fructofuranose in the CCO-CYTOSOL. R06088 (EC 3.2.1.26), encoded by XC_2601.
- alpha-D-glucose + ATP -> H+ + alpha-D-glucose 6-phosphate + ADP in the CCO-CYTOSOL. ATP:alpha-D-glucose 6-phosphotransferase (EC 2.7.1.1, 2.7.1.2), encoded by (XC_1976) or (XC_1223) or (XC_1166).

HEME-BIOSYNTHESIS-II, PWY-5918, PWY-5920, CHLOROPHYLL-SYN, PWY-7159, HEMESYN2-PWY, PWY0-1415
- uroporphyrinogen-III + 4 H+ -> coproporphyrinogen III + 4 CO2 in the CCO-CYTOSOL. Uroporphyrinogen-III carboxy-lyase (EC 4.1.1.37), encoded by XC_1265.

sucrose degradation I (sucrose phosphotransferase)
- sucrose 6-phosphate + H2O -> beta-D-glucose 6-phosphate + beta-D-fructofuranose in the CCO-CYTOSOL. 3.2.1.26-RXN (EC 3.2.1.-), encoded by XC_2601.

PLPSAL-PWY, PYRIDOXSYN-PWY, PWY0-845
- oxygen + pyridoxine 5'-phosphate -> hydrogen peroxide + pyridoxal 5'-phosphate in the CCO-CYTOSOL. Pyridoxine 5-phosphate:oxygen oxidoreductase (deaminating) (EC 1.4.3.5), encoded by (XC_1267) or (XC_1270).

sulfite oxidation IV
- sulfite + oxygen + H2O -> hydrogen peroxide + sulfate in the CCO-CYTOSOL. Sulfite:oxygen oxidoreductase (EC 1.8.3.1), encoded by (XC_2646) or (XC_2647).

PWY-6121, PWY-841, PWY-6277, PWY-6613
- 10-formyl-tetrahydrofolate + N1-(5-phospho-beta-D-ribosyl)glycinamide -> H+ + tetrahydrofolate + N2-formyl-N1-(5-phospho-beta-D-ribosyl)glycinamide in the CCO-CYTOSOL. 10-Formyltetrahydrofolate:5'-phosphoribosylglycinamide (EC 2.1.2.2), encoded by XC_1322.

DHGLUCONATE-PYR-CAT-PWY, GLUCOSE1PMETAB-PWY
- a ubiquinone [CCO-CYTOSOL] + D-glucopyranose [CCO-OUT] -> an ubiquinol [CCO-CYTOSOL] + D-glucono-1,5-lactone [CCO-OUT]. D-glucose:ubiquinone oxidoreductase (EC 1.1.5.2), encoded by (XC_1075) or (XC_2659).

DAPLYSINESYN-PWY, HOMOSERSYN-PWY, METSYN-PWY
- L-aspartate + ATP -> L-aspartyl-4-phosphate + ADP in the CCO-CYTOSOL. ATP:L-aspartate 4-phosphotransferase (EC 2.7.2.4), encoded by (XC_2389) or (XC_1372).
- L-aspartyl-4-phosphate + NADPH + H+ -> L-aspartate-semialdehyde + phosphate + NADP+ in the CCO-CYTOSOL. L-Aspartate-4-semialdehyde:NADP+ oxidoreductase (phosphorylating) (EC 1.2.1.11), encoded by XC_1569.

L-tryptophan degradation I (via anthranilate)
- L-kynurenine + H2O -> H+ + L-alanine + anthranilate in the CCO-CYTOSOL. L-Kynurenine hydrolase (EC 3.7.1.3), encoded by XC_2681.

TRNA-CHARGING-PWY, PWY-5188, PWY-5918
- a tRNAglu + L-glutamate + ATP + H+ -> an L-glutamyl-[tRNAGlu] + diphosphate + AMP in the CCO-CYTOSOL. Glutamate--tRNA ligase (EC 6.1.1.17), encoded by XC_1429.

PWY-2161, PWY-2201, PWY-1722, CODH-PWY, PWY-6142
- ATP + formate + tetrahydrofolate -> ADP + phosphate + 10-formyl-tetrahydrofolate in the CCO-CYTOSOL. Formate:tetrahydrofolate ligase (ADP-forming) (EC 6.3.4.3), encoded by XC_1933.

PYRIDNUCSYN-PWY, PWY-5653, NADSYN-PWY, PYRIDNUCSAL-PWY
- beta-nicotinate D-ribonucleotide + ATP + H+ -> nicotinate adenine dinucleotide + diphosphate in the CCO-CYTOSOL. ATP:nicotinamide-nucleotide adenylyltransferase (EC 2.7.7.18), encoded by XC_1500.
- ATP + nicotinate adenine dinucleotide + L-glutamine + H2O -> H+ + L-glutamate + AMP + diphosphate + NAD+ in the CCO-CYTOSOL. Deamido-NAD+:L-glutamine amido-ligase (AMP-forming) (EC 6.3.5.1), no gene assigned.

PWY-5695, PWY-6353
- XMP + H2O -> xanthosine + phosphate in the CCO-CYTOSOL. Xanthosine 5'-phosphate phosphohydrolase (EC 3.1.3.5), encoded by XC_2687.

PWY-5669, PHOSLIPSYN-PWY
- a CDP-diacylglycerol + L-serine -> CMP + an L-1-phosphatidylserine + H+ in the CCO-CYTOSOL. CDP-diacylglycerol-L-serine O-phosphatidyltransferase (EC 2.7.8.8), encoded by (XC_1957) or (XC_3594).
- an L-1-phosphatidylserine + H+ -> an L-1-phosphatidylethanolamine + CO2 in the CCO-CYTOSOL. PS decarboxylase (EC 4.1.1.65), encoded by XC_1563.

NAD salvage pathway III (to nicotinamide riboside)
- beta-nicotinamide D-ribonucleotide + H2O -> 1-(beta-D ribofuranosyl)nicotinamide + phosphate in the CCO-CYTOSOL. Nicotinamide ribonucleotide phosphohydrolase (EC 3.1.3.5), encoded by XC_2687.
- NADP+ + H2O -> NAD+ + phosphate in the CCO-CYTOSOL. NADP phosphatase (EC 3.1.3.-), no gene assigned.

thiosulfate disproportionation IV (rhodanese)
- thiosulfate + hydrogen cyanide -> 2 H+ + sulfite + thiocyanate in the CCO-CYTOSOL. thiosulfate:cyanide sulfurtranserase (EC 2.8.1.1), encoded by XC_2697.

mixed acid fermentation
- phosphate + acetyl-CoA -> acetyl phosphate + CoA in the CCO-CYTOSOL. Acetyl-CoA:orthophosphate acetyltransferase (EC 2.3.1.8), encoded by XC_0821.
- ADP + acetyl phosphate -> ATP + acetate in the CCO-CYTOSOL. ATP:acetate phosphotransferase (EC 2.7.2.1), encoded by XC_3106.

PWY-6142, GLUCONEO-PWY, PWY66-400, ANAGLYCOLYSIS-PWY, GLYCOLYSIS, GLYCOLYSIS-E-D, GLYCOLYSIS-TCA-GLYOX-BYPASS
- D-glyceraldehyde 3-phosphate <-> dihydroxyacetone phosphate in the CCO-CYTOSOL. D-Glyceraldehyde-3-phosphate ketol-isomerase (EC 5.3.1.1), encoded by XC_1587.

Kdo transfer to lipid IVA I
- lipid IVA + CMP-3-deoxy-D-manno-octulosonate -> H+ + alpha-Kdo-(2->6)-lipid IVA + CMP in the CCO-CYTOSOL. 3-deoxy-D-manno-octulosonic acid transferase (EC 2.4.99.12), encoded by XC_0827.
- alpha-Kdo-(2->6)-lipid IVA + CMP-3-deoxy-D-manno-octulosonate -> H+ + alpha-Kdo-(2->4)-alpha-Kdo-(2->6)-lipid IVA + CMP in the CCO-CYTOSOL. 3-deoxy-D-manno-octulosonic acid transferase (EC 2.4.99.13), encoded by XC_0827.

PWY-6124, PWY-841
- 5-amino-1-(5-phospho-beta-D-ribosyl)imidazole + CO2 -> 2 H+ + 5-amino-1-(5-phospho-D-ribosyl)imidazole-4-carboxylate in the CCO-CYTOSOL. 1-(5-Phospho-D-ribosyl)-5-amino-4-imidazolecarboxylate carboxy-lyase (EC 4.1.1.21), encoded by (XC_1613) or (XC_1614).

N-acetylglucosamine degradation I
- alpha-D-glucosamine 6-phosphate + H2O -> beta-D-fructofuranose 6-phosphate + ammonium in the CCO-CYTOSOL. 2-amino-2-deoxy-D-glucose-6-phosphate aminohydrolase (ketol isomerizing) (EC 3.5.99.6), no gene assigned.

NONMEVIPP-PWY, PWY-6891, PWY-6895, PWY-6892, THISYN-PWY, PYRIDOXSYN-PWY, PWY0-845
- H+ + pyruvate + D-glyceraldehyde 3-phosphate -> 1-deoxy-D-xylulose 5-phosphate + CO2 in the CCO-CYTOSOL. 1-Deoxy-D-xylulose-5-phosphate pyruvate-lyase (carboxylating) (EC 2.2.1.7), encoded by XC_1678.